749219.3 (emmamglass/Bacterial_Pathogens_GENRE_Database): Biotin metabolism
Organism: Moraxella catarrhalis RH4
6 reactions and 5 genes.
The model file names no subsystems; reactions are grouped by the subsystem or pathway that their identifiers have in BiGG, VMH, KEGG or MetaCyc, so a group may be only a fragment of its pathway.
The model names genes by KEGG entries, such as mct:MCR_0162. These are probably homologs, not this organism's own genes.

reaction | equation | compartment | EC | gene rule | PMID
S-Adenosyl-L-Methionine:Malonyl-Coa O-Methyltransferase | Malonyl-CoA + S-Adenosyl-L-methionine <-> Malonyl-CoA methyl ester + S-Adenosyl-homocysteine | cytosol | 2.1.1.197 | mct:MCR_0162 | -
Biotin:CoA ligase (AMP-forming) | BIOT + ATP -> Biotinyl-5-AMP + PPi | cytosol | 6.2.1.11, 6.3.4.10, 6.3.4.11 | mct:MCR_0267 | -
Biotinyl-5'-AMP:apo-[carboxylase] ligase (AMP-forming) | Apo-[carboxylase] + Biotinyl-5-AMP <-> AMP + 2 H+ + Holo-[carboxylase] | cytosol | 6.3.4.10, 6.3.4.11, 6.3.4.15 | mct:MCR_0267 | -
6-Carboxyhexanoyl-Coa:L-Alanine C-Carboxyhexanoyltransferase (Decarboxylating) | Pimeloyl-CoA + L-Alanine + H+ <-> 8-Amino-7-oxononanoate + CoA + CO2 | cytosol | 2.3.1.47 | mct:MCR_0161 | -
7,8-diaminonanoate transaminase | S-Adenosyl-L-methionine + 8-Amino-7-oxononanoate <-> 7-8-Diaminononanoate + S-Adenosyl-4-methylthio-2-oxobutanoate | cytosol | 2.6.1.62 | mct:MCR_0160 | -
7,8-Diaminononanoate:carbon-dioxide cyclo-ligase | ATP + CO2 + 7-8-Diaminononanoate -> Dethiobiotin + ADP + Phosphate + 3 H+ | cytosol | 6.3.3.3 | mct:MCR_0163 | -